Path2Models BMID000000141098: Ether lipid metabolism
Organism: Staphylococcus aureus (strain NCTC 8325)
2 reactions and 1 gene.
The model assigns no subsystems; reactions are grouped by the KEGG pathway of their KEGG reaction, so a group may be only a fragment of its pathway. Arrows are two-way because the pipeline did not curate directions.

1. Plasmenylethanolamine ethanolamine phosphohydrolase (MNXR17265_i), EC 3.1.4.3
   H(+) + phosphoethanolamine + 1-O-(alk-1-enyl)-2-O-acylglycerol <-> 1-(alk-1-enyl)-2-acyl-sn-glycero-3-phosphoethanolamine + H2O  (intracellular)
   Genes: SAOUHSC_02240

2. R07384 (MNXR17268_i), EC 2.7.8.1
   H(+) + 1-(alk-1-enyl)-2-acyl-sn-glycero-3-phosphoethanolamine + CMP <-> 1-O-(alk-1-enyl)-2-O-acylglycerol + CDP-ethanolamine(1-)  (intracellular)
   Genes: SAOUHSC_02240